Oxidative Phosphorylation in an organism or community that the file does not name
Subsystem of BC07_57 (blhansen/GEM_method_review), a genome-scale metabolic model of an organism or community that the file does not name. It holds 5 reactions and 78 genes.
The model file names no subsystems; reactions are grouped by the subsystem or pathway that their identifiers have in BiGG, VMH, KEGG or MetaCyc, so a group may be only a fragment of its pathway.

- water + diphosphate(3-) -> proton + 2 hydrogenphosphate in the mitochondrion. inorganic diphosphatase (EC 3.6.1.1), encoded by HGNC:28883.
- proton + NADPH(4-) + thioredoxin disulfide -> NADP(3-) + thioredoxin in the cytoplasm. thioredoxin reductase (NADPH) (EC 1.6.4.5, 1.8.1.9), encoded by HGNC:12437.
- 2 ferricytochrome c [mitochondrion] + 2 proton [mitochondrion] + ubiquinol-10 [mitochondrion] -> 2 ferrocytochrome c [mitochondrion] + 4 proton [mitochondrial intermembrane space] + coenzyme Q10 [mitochondrion]. ubiquinol-6 cytochrome c reductase, Complex III, encoded by HGNC:12582 and HGNC:12585 and HGNC:12586 and HGNC:12587 and HGNC:12590 and HGNC:2579 and HGNC:29594 and HGNC:30862 and HGNC:30863 and HGNC:7427.
- 4 ferrocytochrome c [mitochondrion] + 8 proton [mitochondrion] + dioxygen [mitochondrion] -> 4 ferricytochrome c [mitochondrion] + 2 water [mitochondrion] + 4 proton [mitochondrial intermembrane space]. cytochrome c oxidase, mitochondrial Complex IV, encoded by HGNC:16232 and HGNC:2265 and HGNC:2267 and HGNC:2269 and HGNC:2277 and HGNC:2279 and HGNC:2280 and HGNC:2285 and HGNC:2287 and HGNC:2288 and HGNC:2289 and HGNC:2291 and HGNC:2292 and HGNC:2294 and HGNC:24380 and HGNC:24381 and HGNC:24382 and HGNC:7419 and HGNC:7421 and HGNC:7422.
- 5 proton [mitochondrion] + NADH(2-) [mitochondrion] + coenzyme Q10 [mitochondrion] -> 4 proton [mitochondrial intermembrane space] + NAD(1-) [mitochondrion] + ubiquinol-10 [mitochondrion]. NADH dehydrogenase, mitochondrial, encoded by (HGNC:17194 and HGNC:20371 and HGNC:20372 and HGNC:23987 and HGNC:30242 and HGNC:7455 and HGNC:7456 and HGNC:7458 and HGNC:7459 and HGNC:7460 and HGNC:7461 and HGNC:7462 and HGNC:7683 and HGNC:7684 and HGNC:7685 and HGNC:7686 and HGNC:7687 and HGNC:7688 and HGNC:7690 and HGNC:7691 and HGNC:7692 and HGNC:7693 and HGNC:7694 and HGNC:7695 and HGNC:7696 and HGNC:7697 and HGNC:7698 and HGNC:7699 and HGNC:7700 and HGNC:7701 and HGNC:7702 and HGNC:7703 and HGNC:7704 and HGNC:7705 and HGNC:7706 and HGNC:7707 and HGNC:7708 and HGNC:7710 and HGNC:7711 and HGNC:7712 and HGNC:7713 and HGNC:7714 and HGNC:7715 and HGNC:7716 and HGNC:7717 and HGNC:7719) or (HGNC:17194 and HGNC:20371 and HGNC:23987 and HGNC:30242 and HGNC:7455 and HGNC:7456 and HGNC:7458 and HGNC:7459 and HGNC:7460 and HGNC:7461 and HGNC:7462 and HGNC:7683 and HGNC:7684 and HGNC:7685 and HGNC:7686 and HGNC:7687 and HGNC:7688 and HGNC:7690 and HGNC:7691 and HGNC:7692 and HGNC:7693 and HGNC:7694 and HGNC:7695 and HGNC:7696 and HGNC:7697 and HGNC:7698 and HGNC:7699 and HGNC:7700 and HGNC:7701 and HGNC:7702 and HGNC:7703 and HGNC:7704 and HGNC:7705 and HGNC:7706 and HGNC:7707 and HGNC:7708 and HGNC:7710 and HGNC:7711 and HGNC:7712 and HGNC:7713 and HGNC:7714 and HGNC:7715 and HGNC:7716 and HGNC:7717 and HGNC:7719).